Volvox_carteri_SEED_model (dengxiao01/model_contorl): Starch and sucrose metabolism
Organism: Volvox carteri
10 reactions and 3 genes.
The model file names no subsystems; reactions are grouped by the subsystem or pathway that their identifiers have in BiGG, VMH, KEGG or MetaCyc, so a group may be only a fragment of its pathway.

- H+ + UDPglucuronate → CO2 + UDP-xylose in the cytosol_0. UDP D glucuronate carboxy lyase UDP D xylose forming (EC 4.1.1.35), encoded by Vocar20010119m.
- H2O + Sucrose → ALPHA-D-GLUCOSE + FRUCTOSE in the stroma_0. sucrose alpha glucohydrolase d0 (EC 3.2.1.20, 3.2.1.26, 3.2.1.48), encoded by unknown gene.
- ATP + FRUCTOSE → ADP + H+ + 6-O-phosphonato-beta-D-fructofuranose in the stroma_0. ATP:D-fructose 6-phosphotransferase (EC 2.7.1.1, 2.7.1.4), encoded by Vocar20014718m.
- H2O + Sucrose → ALPHA-D-GLUCOSE + FRUCTOSE in the mitochondria_0. sucrose alpha glucohydrolase m0 (EC 3.2.1.20, 3.2.1.26, 3.2.1.48), encoded by unknown gene.
- ATP + FRUCTOSE → ADP + H+ + 6-O-phosphonato-beta-D-fructofuranose in the mitochondria_0. ATP:D-fructose 6-phosphotransferase (EC 2.7.1.1, 2.7.1.4), encoded by Vocar20004911m.
- H2O + Sucrose → ALPHA-D-GLUCOSE + FRUCTOSE in the nucleus_0. sucrose alpha glucohydrolase n0 (EC 3.2.1.20, 3.2.1.26, 3.2.1.48), encoded by unknown gene.
- H2O + 6-Phosphosucrose ⇌ Phosphate + Sucrose in the cytosol_0. sucrose 6F phosphate phosphohydrolase (EC 3.1.3.24), encoded by unknown gene.
- H2O + Sucrose → ALPHA-D-GLUCOSE + FRUCTOSE in the cytosol_0. sucrose alpha glucohydrolase (EC 3.2.1.20, 3.2.1.26, 3.2.1.48), encoded by unknown gene.
- ATP + FRUCTOSE → ADP + H+ + 6-O-phosphonato-beta-D-fructofuranose in the cytosol_0. ATP:D-fructose 6-phosphotransferase (EC 2.7.1.1, 2.7.1.4), encoded by Vocar20014718m.
- UDP-glucose + 6-O-phosphonato-beta-D-fructofuranose ⇌ UDP + 6-Phosphosucrose in the cytosol_0. UDP glucose D fructose 6 phosphate 2 alpha D glucosyltransferase (EC 2.4.1.14), encoded by unknown gene.

Genes: Vocar20010119m, Vocar20014718m, Vocar20004911m